One subsystem of Path2Models BMID000000142222, a genome-scale metabolic model of Solitalea canadensis (strain ATCC 29591 / DSM 3403 / NBRC 15130 / NCIMB 12057 / USAM 9D): 1 reaction and 1 gene.
The model assigns no subsystems; reactions are grouped by the KEGG pathway of their KEGG reaction, so a group may be only a fragment of its pathway. Arrows are two-way because the pipeline did not curate directions.

1. Penicillin amidohydrolase, EC 3.5.1.11
   H2O + penicillin <=> 6-aminopenicillanic acid zwitterion + fatty acid anion  (intracellular)
   Genes: Solca_0431

Subsystem: Penicillin and cephalosporin biosynthesis